Pathway: Biotin metabolism - Nostoc sp. NIES-3756
KEGG pathway non00780
Organism: Nostoc sp. NIES-3756 (Prokaryotes > Bacteria > Cyanobacteriota > Nostoc)
Projected from a reference pathway through KEGG orthologs, so not all of it need apply to this organism.
Class: Metabolism > Metabolism of cofactors and vitamins

Biotin biosynthesis, BioU pathway, pimeloyl-ACP/CoA => biotin (module M00950, complete in this genome)
Step 1: Pimeloyl-[acyl-carrier protein] => 8-Amino-7-oxononanoate. Pimeloyl-[acyl-carrier protein] + L-Alanine <=> 8-Amino-7-oxononanoate + Acyl-carrier protein + CO2 (R10124, EC 2.3.1.47). Catalysed by 8-amino-7-oxononanoate synthase: NOS3756_02750.
Step 2: New starting compound: Pimeloyl-CoA => 8-Amino-7-oxononanoate. Pimeloyl-CoA + L-Alanine <=> 8-Amino-7-oxononanoate + CoA + CO2 (R03210, EC 2.3.1.47). Catalysed by 8-amino-7-oxononanoate synthase: NOS3756_02750.
Step 3: 8-Amino-7-oxononanoate => 8-Amino-7-(carboxyamino)nonanoate. 8-Amino-7-oxononanoate + Protein lysine + CO2 <=> 8-Amino-7-(carboxyamino)nonanoate + [Protein]-(S)-2-amino-6-oxohexanoate (R12935, EC 2.6.1.121). Catalysed by 8-amino-7-oxononanoate carboxylating dehydrogenase: NOS3756_05190.
Step 4: 8-Amino-7-(carboxyamino)nonanoate => Dethiobiotin. 8-Amino-7-(carboxyamino)nonanoate + ATP <=> Dethiobiotin + ADP + Orthophosphate (R12934, EC 6.3.3.3). Catalysed by dethiobiotin synthetase: bioD (NOS3756_06970).
Step 5: Dethiobiotin => Biotin. Dethiobiotin + Sulfur donor + 2 S-Adenosyl-L-methionine + 2 e- + 2 H+ <=> Biotin + 2 L-Methionine + 2 5'-Deoxyadenosine (R01078, EC 2.8.1.6). Catalysed by biotin synthase: NOS3756_21610.

Pimeloyl-ACP biosynthesis, BioC-BioH pathway, malonyl-ACP => pimeloyl-ACP (module M00572, partly present)
Step 1: Malonyl-[acyl-carrier protein] => Malonyl-[acp] methyl ester. Reaction R09543. No gene is listed for this step.
Step 2: Malonyl-[acp] methyl ester => 3-Ketoglutaryl-[acp] methyl ester. Malonyl-[acp] methyl ester + Malonyl-[acyl-carrier protein] <=> 3-Ketoglutaryl-[acp] methyl ester + CO2 + Acyl-carrier protein (R10115, EC 2.3.1.179). Catalysed by 3-oxoacyl-[acyl-carrier-protein] synthase II: NOS3756_11960, NOS3756_15320.
Step 3: 3-Ketoglutaryl-[acp] methyl ester => 3-Hydroxyglutaryl-[acp] methyl ester. 3-Ketoglutaryl-[acp] methyl ester + NADPH + H+ <=> 3-Hydroxyglutaryl-[acp] methyl ester + NADP+ (R10116, EC 1.1.1.100). Catalysed by 3-oxoacyl-[acyl-carrier protein] reductase: NOS3756_01030, fabG (NOS3756_54970).
Step 4: 3-Hydroxyglutaryl-[acp] methyl ester => Enoylglutaryl-[acp] methyl ester. 3-Hydroxyglutaryl-[acp] methyl ester <=> Enoylglutaryl-[acp] methyl ester + H2O (R10117, EC 4.2.1.59). Catalysed by 3-hydroxyacyl-[acyl-carrier-protein] dehydratase: fabZ (NOS3756_45740).
Step 5: Enoylglutaryl-[acp] methyl ester => Glutaryl-[acp] methyl ester. Enoylglutaryl-[acp] methyl ester + NADPH + H+ <=> Glutaryl-[acp] methyl ester + NADP+ (R10118, EC 1.3.1.10). Catalysed by enoyl-[acyl-carrier protein] reductase I: NOS3756_03420.
Step 6: Glutaryl-[acp] methyl ester => 3-Ketopimeloyl-[acp] methyl ester. Glutaryl-[acp] methyl ester + Malonyl-[acyl-carrier protein] <=> 3-Ketopimeloyl-[acp] methyl ester + CO2 + Acyl-carrier protein (R10119, EC 2.3.1.179). Catalysed by 3-oxoacyl-[acyl-carrier-protein] synthase II: NOS3756_11960, NOS3756_15320.
Step 7: 3-Ketopimeloyl-[acp] methyl ester => 3-Hydroxypimeloyl-[acp] methyl ester. 3-Ketopimeloyl-[acp] methyl ester + NADPH + H+ <=> 3-Hydroxypimeloyl-[acp] methyl ester + NADP+ (R10120, EC 1.1.1.100). Catalysed by 3-oxoacyl-[acyl-carrier protein] reductase: NOS3756_01030, fabG.
Step 8: 3-Hydroxypimeloyl-[acp] methyl ester => Enoylpimeloyl-[acp] methyl ester. 3-Hydroxypimeloyl-[acp] methyl ester <=> Enoylpimeloyl-[acp] methyl ester + H2O (R10121, EC 4.2.1.59). Catalysed by 3-hydroxyacyl-[acyl-carrier-protein] dehydratase: fabZ.
Step 9: Enoylpimeloyl-[acp] methyl ester => Pimeloyl-[acyl-carrier protein] methyl ester. Enoylpimeloyl-[acp] methyl ester + NADPH + H+ <=> Pimeloyl-[acyl-carrier protein] methyl ester + NADP+ (R10122, EC 1.3.1.10). Catalysed by enoyl-[acyl-carrier protein] reductase I: NOS3756_03420.
Step 10: Pimeloyl-[acyl-carrier protein] methyl ester => Pimeloyl-[acyl-carrier protein]. Reaction R09725. No gene is listed for this step.

Further reactions
7,8-Diaminononanoate => Dethiobiotin. ATP + 7,8-Diaminononanoate + CO2 <=> ADP + Orthophosphate + Dethiobiotin (R03182, EC 6.3.3.3). Catalysed by dethiobiotin synthetase: bioD.
Biotin => Biotinyl-5'-AMP. ATP + Biotin <=> Diphosphate + Biotinyl-5'-AMP (R01074, EC 6.3.4.15). Catalysed by BirA family transcriptional regulator, biotin operon repressor / biotin---[acetyl-CoA-carboxylase] ligase: NOS3756_04780.
Biotinyl-5'-AMP => Holo-[carboxylase]. Biotinyl-5'-AMP + Apo-[carboxylase] <=> AMP + Holo-[carboxylase] (R05145, EC 6.3.4.15). Catalysed by BirA family transcriptional regulator, biotin operon repressor / biotin---[acetyl-CoA-carboxylase] ligase: NOS3756_04780.

Modules complete in this genome
Biotin biosynthesis, BioU pathway, pimeloyl-ACP/CoA => biotin (M00950)
